# RNA degradation - Aliivibrio fischeri ES114
KEGG pathway vfi03018
Organism: Aliivibrio fischeri ES114 (Prokaryotes > Bacteria > other Gammaproteobacteria > Aliivibrio)
Genes are placed on KEGG's reference pathway by orthology. The organism may not use every step.
Class: Genetic Information Processing > Folding, sorting and degradation

The correct processing, quality control and turnover of cellular RNA molecules are critical to many aspects in the expression of genetic information. In eukaryotes, two major pathways of mRNA decay exist and both pathways are initiated by poly(A) shortening of the mRNA. In the 5' to 3' pathway, this is followed by decapping which then permits the 5' to 3' exonucleolytic degradation of transcripts. In the 3' to 5' pathway, the exosome, a large multisubunit complex, plays a key role. The exosome exists in archaeal cells, too. In bacteria, endoribonuclease E, a key enzyme involved in RNA decay and processing, organizes a protein complex called degradosome. RNase E or R interacts with the phosphate-dependent exoribonuclease polynucleotide phosphorylase, DEAD-box helicases, and additional factors in the RNA-degrading complex.

Genes:
* nudH (VF_0456): nucleotide hydrolase [K08311; EC 3.6.1.-]
* rne (VF_1748): rne [K08300; EC 3.1.26.12]
* rhlB (VF_0056): ATP-dependent RNA helicase [K03732; EC 5.6.2.7]
* eno (VF_2075): enolase [K01689; EC 4.2.1.11]
* pnp (VF_0490): polynucleotide phosphorylase (PNPase) [K00962; EC 2.7.7.8]
* VF_1144: DNA and RNA helicase [K11927; EC 5.6.2.7]
* VF_1439: ATP-dependent RNA helicase, DEAD box family [K11927; EC 5.6.2.7]
* VF_1790: ATP-dependent RNA helicase [K11927; EC 5.6.2.7]
* rhlE (VF_A0151): RNA helicase [K11927; EC 5.6.2.7]
* VF_A0374: ATP-dependent RNA helicase [K11927; EC 5.6.2.7]
* rnr (VF_2314): exoribonuclease R, RNase R [K12573; EC 3.1.13.1]
* deaD (VF_A0384): ATP-dependent RNA helicase [K05592; EC 5.6.2.7]
* recQ (VF_0070): ATP-dependent DNA helicase [K03654; EC 5.6.2.4]
* VF_A1156: ATP-dependent DNA helicase RecQ [K03654; EC 5.6.2.4]
* rho (VF_0058): transcription termination factor [K03628]
* pfkA (VF_2340): 6-phosphofructokinase I [K00850; EC 2.7.1.11]
* VF_1467: chaperone, DnaK-like protein [K04043]
* dnaK (VF_1994): chaperone Hsp70/DnaK, co-chaperone with DnaJ [K04043]
* groL (VF_0205): Cpn60 chaperonin GroEL, large subunit of GroESL [K04077; EC 5.6.1.7]
* hfq (VF_2323): RNA chaperone Hfq (HF-I) [K03666]
* pcnB (VF_2166): poly(A) polymerase I [K00970; EC 2.7.7.19]
